Organism: Bos taurus
Category: Metabolite Pathway / Metabolic
Propagated by homology from SMP0016892

## Description
A triglyceride (TG, triacylglycerol, TAG, or triacylglyceride) is an ester derived from glycerol and three fatty acids. Triglycerides are the main constituents of body fat in humans and other animals, as well as vegetable fat. They are also present in the blood to enable the bidirectional transference of adipose fat and blood glucose from the liver, and are a major component of human skin oils. (Wikipedia) De novo biosynthesis of triglycerides is also known as the phosphatidic acid pathway, and it is mainly associated with the liver and adipose tissue. All membrane-localized enzymes are coloured dark green in the image. First, dihydroxyacetone phosphate (or glycerone phosphate) from glycolysis is used by the cytosolic enzyme glycerol-3-phosphate dehydrogenase [NAD(+)] to synthesize sn-glycerol 3-phosphate. Second, the mitochondrial outer membrane enzyme glycerol-3-phosphate acyltransferase esterifies an acyl-group to the sn-1 position of sn-glycerol 3-phosphate to form 1-acyl-sn-glycerol 3-phosphate (lysophosphatidic acid or LPA). The next three steps are localized to the endoplasmic reticulum membrane. The enzyme 1-acyl-sn-glycerol-3-phosphate acyltransferase converts LPA into phosphatidic acid (1,2-diacyl-sn-glycerol 3-phosphate) by esterifying an acyl-group to the sn-2 position of the glycerol backbone. Next, magnesium-dependent phosphatidate phosphatase catalyzes the conversion of phosphatidic acid into diacylglycerol. Last, the enzyme diacylglycerol O-acyltransferase synthesizes triacylglycerol from diacylglycerol and a fatty acyl-CoA.

## Reactions among these elements
1. Dihydroxyacetone phosphate + NADH => Glycerol 3-phosphate + NAD; enzyme: Glycerol-3-phosphate dehydrogenase [NAD(+)], cytoplasmic (GPD1)
2. Tetradecanoyl-CoA  + Glycerol 3-phosphate => Coenzyme A + LysoPA(14:0/0:0); enzyme: Glycerol-3-phosphate acyltransferase (GNPAT), glycerol-3-phosphate acyltransferase
3. LysoPA(14:0/0:0) + Clupanodonoyl-CoA => Coenzyme A + PA(14:0/22:5(7Z,10Z,13Z,16Z,19Z)); enzyme: 1-Acyl-sn-glycerol-3-phosphate acyltransferase (AGPAT1)
4. PA(14:0/22:5(7Z,10Z,13Z,16Z,19Z)) + Water => DG(14:0/22:5(7Z,10Z,13Z,16Z,19Z)/0:0) + Phosphate; enzyme: Phosphatidate phosphatase
5. DG(14:0/22:5(7Z,10Z,13Z,16Z,19Z)/0:0) + Eicosatetraenoyl-CoA => TG(14:0/22:5(7Z,10Z,13Z,16Z,19Z)/20:4(8Z,11Z,14Z,17Z)) + Coenzyme A; enzyme: Diacylglycerol O-acyltransferase

## Proteins
Glycerol-3-phosphate dehydrogenase [NAD(+)], cytoplasmic (GPD1, Q5EA88)

## Metabolites
Clupanodonoyl-CoA; Coenzyme A; DG(14:0/22:5(7Z,10Z,13Z,16Z,19Z)/0:0); Dihydroxyacetone phosphate; Eicosatetraenoyl-CoA; Glycerol 3-phosphate; Hydrogen Ion; LysoPA(14:0/0:0); NAD; NADH; PA(14:0/22:5(7Z,10Z,13Z,16Z,19Z)); Phosphate; Tetradecanoyl-CoA ; TG(14:0/22:5(7Z,10Z,13Z,16Z,19Z)/20:4(8Z,11Z,14Z,17Z)); Water

## References
PMID 16305752, PMID 16276094, PMID 11860120, PMID 19393038, PMID 11827942, PMID 12077321

Pathway: De Novo Triacylglycerol Biosynthesis TG(14:0/22:5(7Z,10Z,13Z,16Z,19Z)/20:4(8Z,11Z,14Z,17Z)) (SMP0151392, PW153061)